Transport, extracellular in Homo sapiens (part 15 of 15)
Subsystem of Recon3D_copy (cdanielmachado/fluxbound), a genome-scale metabolic model of Homo sapiens. It holds 2613 reactions and 264 genes.
The model file names no subsystems; reactions are grouped by the subsystem or pathway that their identifiers have in BiGG, VMH, KEGG or MetaCyc, so a group may be only a fragment of its pathway.

2477. Transport of 1-Docosahexenoylglycerophosphocholine (Delta 4, 7, 10, 13, 16, 19), Sn1-Lpc (22:6), Vescicular
   1-Docosahexenoylglycerophosphocholine (Delta 4, 7, 10, 13, 16, 19), Sn1-Lpc (22:6) [extracellular space] => 1-Docosahexenoylglycerophosphocholine (Delta 4, 7, 10, 13, 16, 19), Sn1-Lpc (22:6) [cytosol]

2478. Transport of 2-Linoleoylglycerophosphocholine
   ATP [cytosol] + H2O [cytosol] + 2-Linoleoylglycerophosphocholine [cytosol] => ADP [cytosol] + H+ [cytosol] + 2-Linoleoylglycerophosphocholine [extracellular space] + Phosphate [cytosol]
   Genes: ABCB4 or ABCA1 or ATP8B1 or ATP8B2 or ATP10A

2479. Transport of 2-Linoleoylglycerophosphocholine, Vescicular
   2-Linoleoylglycerophosphocholine [extracellular space] => 2-Linoleoylglycerophosphocholine [cytosol]

2480. Transport of 2-Oleoylglycerophosphocholine
   ATP [cytosol] + H2O [cytosol] + 2-Oleoylglycerophosphocholine [cytosol] => ADP [cytosol] + H+ [cytosol] + 2-Oleoylglycerophosphocholine [extracellular space] + Phosphate [cytosol]
   Genes: ABCB4 or ABCA1 or ATP8B1 or ATP8B2 or ATP10A

2481. Transport of 2-Oleoylglycerophosphocholine, Vescicular
   2-Oleoylglycerophosphocholine [extracellular space] => 2-Oleoylglycerophosphocholine [cytosol]

2482. Transport of 2-Stearoylglycerophosphocholine
   ATP [cytosol] + H2O [cytosol] + 2-Stearoylglycerophosphocholine [cytosol] => ADP [cytosol] + H+ [cytosol] + 2-Stearoylglycerophosphocholine [extracellular space] + Phosphate [cytosol]
   Genes: ABCB4 or ABCA1 or ATP8B1 or ATP8B2 or ATP10A

2483. Transport of 2-Stearoylglycerophosphocholine, Vescicular
   2-Stearoylglycerophosphocholine [extracellular space] => 2-Stearoylglycerophosphocholine [cytosol]

2484. Transport of 1-Docosahexaenoylglycerophosphocholine
   ATP [cytosol] + H2O [cytosol] + 1-Docosahexaenoylglycerophosphocholine [cytosol] => ADP [cytosol] + H+ [cytosol] + 1-Docosahexaenoylglycerophosphocholine [extracellular space] + Phosphate [cytosol]
   Genes: ABCB4 or ABCA1 or ATP8B1 or ATP8B2 or ATP10A

2485. Transport of 1-Docosahexaenoylglycerophosphocholine, Vescicular
   1-Docosahexaenoylglycerophosphocholine [extracellular space] => 1-Docosahexaenoylglycerophosphocholine [cytosol]

2486. Transport of 1-Eicosadienoylglycerophosphocholine (Delta 11, 14)
   ATP [cytosol] + H2O [cytosol] + 1-Eicosadienoylglycerophosphocholine (Delta 11,14) [cytosol] => ADP [cytosol] + H+ [cytosol] + 1-Eicosadienoylglycerophosphocholine (Delta 11,14) [extracellular space] + Phosphate [cytosol]
   Genes: ABCB4 or ABCA1 or ATP8B1 or ATP8B2 or ATP10A

2487. Transport of 1-Eicosadienoylglycerophosphocholine (Delta 11, 14), Vescicular
   1-Eicosadienoylglycerophosphocholine (Delta 11,14) [extracellular space] => 1-Eicosadienoylglycerophosphocholine (Delta 11,14) [cytosol]

2488. Transport of 1-Eicosatrienoylglycerophosphocholine (Delta 11, 14, 17)
   ATP [cytosol] + H2O [cytosol] + 1-Eicosatrienoylglycerophosphocholine (Delta 11, 14, 17) [cytosol] => ADP [cytosol] + H+ [cytosol] + 1-Eicosatrienoylglycerophosphocholine (Delta 11, 14, 17) [extracellular space] + Phosphate [cytosol]
   Genes: ABCB4 or ABCA1 or ATP8B1 or ATP8B2 or ATP10A

2489. Transport of 1-Eicosatrienoylglycerophosphocholine (Delta 11, 14, 17), Vescicular
   1-Eicosatrienoylglycerophosphocholine (Delta 11, 14, 17) [extracellular space] => 1-Eicosatrienoylglycerophosphocholine (Delta 11, 14, 17) [cytosol]

2490. Transport of 1-Linoleoylglycerophosphocholine (Delta 9, 12)
   ATP [cytosol] + H2O [cytosol] + 1-Linoleoylglycerophosphocholine (Delta 9,12) [cytosol] => ADP [cytosol] + H+ [cytosol] + 1-Linoleoylglycerophosphocholine (Delta 9,12) [extracellular space] + Phosphate [cytosol]
   Genes: ABCB4 or ABCA1 or ATP8B1 or ATP8B2 or ATP10A

2491. Transport of 1-Linoleoylglycerophosphocholine (Delta 9, 12), Vescicular
   1-Linoleoylglycerophosphocholine (Delta 9,12) [extracellular space] => 1-Linoleoylglycerophosphocholine (Delta 9,12) [cytosol]

2492. Transport of 1-Octadeca-Trienoylglycerophosphocholine, Sn1-Lpc (18:3, Delta 9, 12, 15)
   ATP [cytosol] + H2O [cytosol] + 1-Octadeca-Trienoylglycerophosphocholine, Sn1-Lpc (18:3, Delta 9, 12, 15) [cytosol] => ADP [cytosol] + H+ [cytosol] + 1-Octadeca-Trienoylglycerophosphocholine, Sn1-Lpc (18:3, Delta 9, 12, 15) [extracellular space] + Phosphate [cytosol]
   Genes: ABCB4 or ABCA1 or ATP8B1 or ATP8B2 or ATP10A

2493. Transport of 1-Octadeca-Trienoylglycerophosphocholine, Sn1-Lpc (18:3, Delta 9, 12, 15), Vescicular
   1-Octadeca-Trienoylglycerophosphocholine, Sn1-Lpc (18:3, Delta 9, 12, 15) [extracellular space] => 1-Octadeca-Trienoylglycerophosphocholine, Sn1-Lpc (18:3, Delta 9, 12, 15) [cytosol]

2494. Transport of 1-Dihomo-Linolenoylglycerophosphocholine (20:3, Delta 8, 11, 14), Lysopc A C20:3
   ATP [cytosol] + H2O [cytosol] + 1-Dihomo-Linolenoylglycerophosphocholine (20:3, Delta 8, 11, 14), Lysopc A C20:3 [cytosol] => ADP [cytosol] + H+ [cytosol] + 1-Dihomo-Linolenoylglycerophosphocholine (20:3, Delta 8, 11, 14), Lysopc A C20:3 [extracellular space] + Phosphate [cytosol]
   Genes: ABCB4 or ABCA1 or ATP8B1 or ATP8B2 or ATP10A

2495. Transport of 1-Dihomo-Linolenoylglycerophosphocholine (20:3, Delta 8, 11, 14), Lysopc A C20:3, Vescicular
   1-Dihomo-Linolenoylglycerophosphocholine (20:3, Delta 8, 11, 14), Lysopc A C20:3 [extracellular space] => 1-Dihomo-Linolenoylglycerophosphocholine (20:3, Delta 8, 11, 14), Lysopc A C20:3 [cytosol]

2496. Transport of 1-Docosatetraenoylglycerophosphocholine (Delta 7, 10, 13, 16), Sn1-Lpc (22:4)
   ATP [cytosol] + H2O [cytosol] + 1-Docosatetraenoylglycerophosphocholine (Delta 7, 10, 13, 16), Sn1-Lpc (22:4) [cytosol] => ADP [cytosol] + H+ [cytosol] + 1-Docosatetraenoylglycerophosphocholine (Delta 7, 10, 13, 16), Sn1-Lpc (22:4) [extracellular space] + Phosphate [cytosol]
   Genes: ABCB4 or ABCA1 or ATP8B1 or ATP8B2 or ATP10A

2497. Transport of 1-Docosatetraenoylglycerophosphocholine (Delta 7, 10, 13, 16), Sn1-Lpc (22:4), Vescicular
   1-Docosatetraenoylglycerophosphocholine (Delta 7, 10, 13, 16), Sn1-Lpc (22:4) [extracellular space] => 1-Docosatetraenoylglycerophosphocholine (Delta 7, 10, 13, 16), Sn1-Lpc (22:4) [cytosol]

2498. Transport of 1-Docosapentenoylglycerophosphocholine (Delta 7, 10, 13, 16, 19), Sn1-Lpc (22:5)-W3
   ATP [cytosol] + H2O [cytosol] + 1-Docosapentenoylglycerophosphocholine (Delta 7, 10, 13, 16, 19), Sn1-Lpc (22:5)-W3 [cytosol] => ADP [cytosol] + H+ [cytosol] + 1-Docosapentenoylglycerophosphocholine (Delta 7, 10, 13, 16, 19), Sn1-Lpc (22:5)-W3 [extracellular space] + Phosphate [cytosol]
   Genes: ABCB4 or ABCA1 or ATP8B1 or ATP8B2 or ATP10A

2499. Transport of 1-Docosapentenoylglycerophosphocholine (Delta 7, 10, 13, 16, 19), Sn1-Lpc (22:5)-W3, Vescicular
   1-Docosapentenoylglycerophosphocholine (Delta 7, 10, 13, 16, 19), Sn1-Lpc (22:5)-W3 [extracellular space] => 1-Docosapentenoylglycerophosphocholine (Delta 7, 10, 13, 16, 19), Sn1-Lpc (22:5)-W3 [cytosol]

2500. Transport of 1-Docosapentenoylglycerophosphocholine (Delta 4, 7, 10, 13, 16), Sn1-Lpc (22:5)-W6
   ATP [cytosol] + H2O [cytosol] + 1-Docosapentenoylglycerophosphocholine (Delta 4, 7, 10, 13, 16), Sn1-Lpc (22:5)-W6 [cytosol] => ADP [cytosol] + H+ [cytosol] + 1-Docosapentenoylglycerophosphocholine (Delta 4, 7, 10, 13, 16), Sn1-Lpc (22:5)-W6 [extracellular space] + Phosphate [cytosol]
   Genes: ABCB4 or ABCA1 or ATP8B1 or ATP8B2 or ATP10A

2501. Transport of 1-Docosapentenoylglycerophosphocholine (Delta 4, 7, 10, 13, 16), Sn1-Lpc (22:5)-W6, Vescicular
   1-Docosapentenoylglycerophosphocholine (Delta 4, 7, 10, 13, 16), Sn1-Lpc (22:5)-W6 [extracellular space] => 1-Docosapentenoylglycerophosphocholine (Delta 4, 7, 10, 13, 16), Sn1-Lpc (22:5)-W6 [cytosol]

2502. Transport of 1-Oleoylglycerophosphocholine (Delta 9)
   ATP [cytosol] + H2O [cytosol] + 1-Oleoylglycerophosphocholine (Delta 9) [cytosol] => ADP [cytosol] + H+ [cytosol] + 1-Oleoylglycerophosphocholine (Delta 9) [extracellular space] + Phosphate [cytosol]
   Genes: ABCB4 or ABCA1 or ATP8B1 or ATP8B2 or ATP10A

2503. Transport of 1-Oleoylglycerophosphocholine (Delta 9), Vescicular
   1-Oleoylglycerophosphocholine (Delta 9) [extracellular space] => 1-Oleoylglycerophosphocholine (Delta 9) [cytosol]

2504. Transport of 1-Palmitoleoylglycerophosphocholine (Delta 9)
   ATP [cytosol] + H2O [cytosol] + 1-Palmitoleoylglycerophosphocholine (Delta 9) [cytosol] => ADP [cytosol] + H+ [cytosol] + 1-Palmitoleoylglycerophosphocholine (Delta 9) [extracellular space] + Phosphate [cytosol]
   Genes: ABCB4 or ABCA1 or ATP8B1 or ATP8B2 or ATP10A

2505. Transport of 1-Palmitoleoylglycerophosphocholine (Delta 9), Vescicular
   1-Palmitoleoylglycerophosphocholine (Delta 9) [extracellular space] => 1-Palmitoleoylglycerophosphocholine (Delta 9) [cytosol]

2506. Transport of 1-Myristoylglycerophosphoethanolamine (C14:0 Pe)
   ATP [cytosol] + H2O [cytosol] + 1-Myristoylglycerophosphoethanolamine (C14:0 Pe) [cytosol] => ADP [cytosol] + H+ [cytosol] + 1-Myristoylglycerophosphoethanolamine (C14:0 Pe) [extracellular space] + Phosphate [cytosol]
   Genes: ATP11A or ATP11C

2507. Transport of 1-Myristoylglycerophosphoethanolamine (C14:0 Pe), Vescicular
   1-Myristoylglycerophosphoethanolamine (C14:0 Pe) [extracellular space] => 1-Myristoylglycerophosphoethanolamine (C14:0 Pe) [cytosol]

2508. 1-Alkyl 2-Acylglycerol 3-Phosphocholine Transport
   1-alkyl 2-lysoglycerol 3-phosphocholine [cytosol] + ATP [cytosol] + H2O [cytosol] => ADP [cytosol] + 1-alkyl 2-lysoglycerol 3-phosphocholine [extracellular space] + H+ [cytosol] + Phosphate [cytosol]
   Genes: ABCB4 or ABCA1 or ATP8B1 or ATP8B2 or ATP10A

2509. 1-Alkyl 2-Acylglycerol 3-Phosphocholine Transport, Vescicular
   1-alkyl 2-lysoglycerol 3-phosphocholine [extracellular space] => 1-alkyl 2-lysoglycerol 3-phosphocholine [cytosol]

2510. Transport of 1-Hexadecenoylglycerophosphoethanolamine (C16:1 Pe, Delta 9)
   ATP [cytosol] + H2O [cytosol] + 1-Hexadecenoylglycerophosphoethanolamine (C16:1 Pe, Delta 9) [cytosol] => ADP [cytosol] + H+ [cytosol] + 1-Hexadecenoylglycerophosphoethanolamine (C16:1 Pe, Delta 9) [extracellular space] + Phosphate [cytosol]
   Genes: ATP11A or ATP11C

2511. Transport of 1-Hexadecenoylglycerophosphoethanolamine (C16:1 Pe, Delta 9), Vescicular
   1-Hexadecenoylglycerophosphoethanolamine (C16:1 Pe, Delta 9) [extracellular space] => 1-Hexadecenoylglycerophosphoethanolamine (C16:1 Pe, Delta 9) [cytosol]

2512. Transport of 1-Heptadecanoylglycerophosphoethanolamine (C17:0 Pe)
   ATP [cytosol] + H2O [cytosol] + 1-Heptadecanoylglycerophosphoethanolamine (C17:0 Pe) [cytosol] => ADP [cytosol] + H+ [cytosol] + 1-Heptadecanoylglycerophosphoethanolamine (C17:0 Pe) [extracellular space] + Phosphate [cytosol]
   Genes: ATP11A or ATP11C

2513. Transport of 1-Heptadecanoylglycerophosphoethanolamine (C17:0 Pe), Vescicular
   1-Heptadecanoylglycerophosphoethanolamine (C17:0 Pe) [extracellular space] => 1-Heptadecanoylglycerophosphoethanolamine (C17:0 Pe) [cytosol]

2514. 1-Eicosatrienoylglycerophosphoethanolamine (Delta 11, 14, 17), Lpe (20:3)
   ATP [cytosol] + H2O [cytosol] + 1-Eicosatrienoylglycerophosphoethanolamine (Delta 11, 14, 17), Lpe (20:3) [cytosol] => ADP [cytosol] + H+ [cytosol] + 1-Eicosatrienoylglycerophosphoethanolamine (Delta 11, 14, 17), Lpe (20:3) [extracellular space] + Phosphate [cytosol]
   Genes: ATP11A or ATP11C

2515. 1-Eicosatrienoylglycerophosphoethanolamine (Delta 11, 14, 17), Lpe (20:3), Vescicular
   1-Eicosatrienoylglycerophosphoethanolamine (Delta 11, 14, 17), Lpe (20:3) [extracellular space] => 1-Eicosatrienoylglycerophosphoethanolamine (Delta 11, 14, 17), Lpe (20:3) [cytosol]

2516. Transport of 2-Linoleoylglycerophosphoethanolamine
   ATP [cytosol] + H2O [cytosol] + 2-Linoleoylglycerophosphoethanolamine [cytosol] => ADP [cytosol] + H+ [cytosol] + 2-Linoleoylglycerophosphoethanolamine [extracellular space] + Phosphate [cytosol]
   Genes: ATP11A or ATP11C

2517. Transport of 2-Linoleoylglycerophosphoethanolamine, Vescicular
   2-Linoleoylglycerophosphoethanolamine [extracellular space] => 2-Linoleoylglycerophosphoethanolamine [cytosol]

2518. Transport of 1-Arachidonoyl-Sn-Glycero-3-Phosphoethanolamine
   ATP [cytosol] + H2O [cytosol] + 1-Arachidonoyl-Sn-Glycero-3-Phosphoethanolamine [cytosol] => ADP [cytosol] + H+ [cytosol] + 1-Arachidonoyl-Sn-Glycero-3-Phosphoethanolamine [extracellular space] + Phosphate [cytosol]
   Genes: ATP11A or ATP11C

2519. Transport of 1-Arachidonoyl-Sn-Glycero-3-Phosphoethanolamine, Vescicular
   1-Arachidonoyl-Sn-Glycero-3-Phosphoethanolamine [extracellular space] => 1-Arachidonoyl-Sn-Glycero-3-Phosphoethanolamine [cytosol]

2520. Transport of 1-Linoleoylglycerophosphoethanolamine (Delta 9, 12)
   ATP [cytosol] + H2O [cytosol] + 1-Linoleoylglycerophosphoethanolamine (Delta 9,12) [cytosol] => ADP [cytosol] + H+ [cytosol] + 1-Linoleoylglycerophosphoethanolamine (Delta 9,12) [extracellular space] + Phosphate [cytosol]
   Genes: ATP11A or ATP11C

2521. Transport of 1-Linoleoylglycerophosphoethanolamine (Delta 9, 12), Vescicular
   1-Linoleoylglycerophosphoethanolamine (Delta 9,12) [extracellular space] => 1-Linoleoylglycerophosphoethanolamine (Delta 9,12) [cytosol]

2522. Transport of 1-Palmitoylglycerophosphocholine
   ATP [cytosol] + H2O [cytosol] + 1-Palmitoylglycerophosphocholine [cytosol] => ADP [cytosol] + H+ [cytosol] + 1-Palmitoylglycerophosphocholine [extracellular space] + Phosphate [cytosol]
   Genes: ABCB4 or ABCA1 or ATP8B1 or ATP8B2 or ATP10A

2523. Transport of 1-Palmitoylglycerophosphocholine, Vescicular
   1-Palmitoylglycerophosphocholine [extracellular space] => 1-Palmitoylglycerophosphocholine [cytosol]

2524. Transport of 1-Stearoylglycerophosphoethanolamine
   ATP [cytosol] + H2O [cytosol] + 1-Stearoylglycerophosphoethanolamine [cytosol] => ADP [cytosol] + H+ [cytosol] + 1-Stearoylglycerophosphoethanolamine [extracellular space] + Phosphate [cytosol]
   Genes: ATP11A or ATP11C

2525. Transport of 1-Stearoylglycerophosphoethanolamine, Vescicular
   1-Stearoylglycerophosphoethanolamine [extracellular space] => 1-Stearoylglycerophosphoethanolamine [cytosol]

2526. Transport of 1-Heptadecanoylglycerophosphocholine, Vescicular
   1-Heptadecanoylglycerophosphocholine [extracellular space] => 1-Heptadecanoylglycerophosphocholine [cytosol]

2527. Transport of 1-Heptadecanoylglycerophosphocholine
   ATP [cytosol] + H2O [cytosol] + 1-Heptadecanoylglycerophosphocholine [cytosol] => ADP [cytosol] + H+ [cytosol] + 1-Heptadecanoylglycerophosphocholine [extracellular space] + Phosphate [cytosol]
   Genes: ABCB4 or ABCA1 or ATP8B1 or ATP8B2 or ATP10A

2528. Transport of 1-Pentadecanoylglycerophosphocholine, Sn1-Lpc (15:0), Vescicular
   1-Pentadecanoylglycerophosphocholine, Sn1-Lpc (15:0) [extracellular space] => 1-Pentadecanoylglycerophosphocholine, Sn1-Lpc (15:0) [cytosol]

2529. Transport of 1-Pentadecanoylglycerophosphocholine, Sn1-Lpc (15:0)
   ATP [cytosol] + H2O [cytosol] + 1-Pentadecanoylglycerophosphocholine, Sn1-Lpc (15:0) [cytosol] => ADP [cytosol] + H+ [cytosol] + 1-Pentadecanoylglycerophosphocholine, Sn1-Lpc (15:0) [extracellular space] + Phosphate [cytosol]
   Genes: ABCB4 or ABCA1 or ATP8B1 or ATP8B2 or ATP10A

2530. Transport of 1-Octadeca-Trienoylglycerophosphocholine, Sn1-Lpc (18:3, Delta 6, 9, 12), Vescicular
   1-Octadeca-Trienoylglycerophosphocholine, Sn1-Lpc (18:3, Delta 6, 9, 12) [extracellular space] => 1-Octadeca-Trienoylglycerophosphocholine, Sn1-Lpc (18:3, Delta 6, 9, 12) [cytosol]

2531. Transport of 1-Octadeca-Trienoylglycerophosphocholine, Sn1-Lpc (18:3, Delta 6, 9, 12)
   ATP [cytosol] + H2O [cytosol] + 1-Octadeca-Trienoylglycerophosphocholine, Sn1-Lpc (18:3, Delta 6, 9, 12) [cytosol] => ADP [cytosol] + H+ [cytosol] + 1-Octadeca-Trienoylglycerophosphocholine, Sn1-Lpc (18:3, Delta 6, 9, 12) [extracellular space] + Phosphate [cytosol]
   Genes: ABCB4 or ABCA1 or ATP8B1 or ATP8B2 or ATP10A

2532. Transport of 1-Eicosenoylglycerophosphocholine (Delta 11) , Sn1-Lpc (20:1), Vescicular
   1-Eicosenoylglycerophosphocholine (Delta 11) ,Sn1-Lpc (20:1) [extracellular space] => 1-Eicosenoylglycerophosphocholine (Delta 11) ,Sn1-Lpc (20:1) [cytosol]

2533. Transport of 1-Eicosenoylglycerophosphocholine (Delta 11) , Sn1-Lpc (20:1)
   ATP [cytosol] + H2O [cytosol] + 1-Eicosenoylglycerophosphocholine (Delta 11) ,Sn1-Lpc (20:1) [cytosol] => ADP [cytosol] + H+ [cytosol] + 1-Eicosenoylglycerophosphocholine (Delta 11) ,Sn1-Lpc (20:1) [extracellular space] + Phosphate [cytosol]
   Genes: ABCB4 or ABCA1 or ATP8B1 or ATP8B2 or ATP10A

2534. Transport of 1-Stearoylglycerophosphocholine, Vescicular
   1-Stearoylglycerophosphocholine [extracellular space] => 1-Stearoylglycerophosphocholine [cytosol]

2535. Transport of 1-Stearoylglycerophosphocholine
   ATP [cytosol] + H2O [cytosol] + 1-Stearoylglycerophosphocholine [cytosol] => ADP [cytosol] + H+ [cytosol] + 1-Stearoylglycerophosphocholine [extracellular space] + Phosphate [cytosol]
   Genes: ABCB4 or ABCA1 or ATP8B1 or ATP8B2 or ATP10A

2536. Transport of 1-Didecanoylglycerophosphoethanolamine (C12:0 Pe), Vescicular
   1-Didecanoylglycerophosphoethanolamine (C12:0 Pe) [extracellular space] => 1-Didecanoylglycerophosphoethanolamine (C12:0 Pe) [cytosol]

2537. Transport of 1-Didecanoylglycerophosphoethanolamine (C12:0 Pe)
   ATP [cytosol] + H2O [cytosol] + 1-Didecanoylglycerophosphoethanolamine (C12:0 Pe) [cytosol] => ADP [cytosol] + H+ [cytosol] + 1-Didecanoylglycerophosphoethanolamine (C12:0 Pe) [extracellular space] + Phosphate [cytosol]
   Genes: ATP11A or ATP11C

2538. Transport of 1-Pentadecanoylglycerophosphoethanolamine (C15:0 Pe), Vescicular
   1-Pentadecanoylglycerophosphoethanolamine (C15:0 Pe) [extracellular space] => 1-Pentadecanoylglycerophosphoethanolamine (C15:0 Pe) [cytosol]

2539. Transport of 1-Pentadecanoylglycerophosphoethanolamine (C15:0 Pe)
   ATP [cytosol] + H2O [cytosol] + 1-Pentadecanoylglycerophosphoethanolamine (C15:0 Pe) [cytosol] => ADP [cytosol] + H+ [cytosol] + 1-Pentadecanoylglycerophosphoethanolamine (C15:0 Pe) [extracellular space] + Phosphate [cytosol]
   Genes: ATP11A or ATP11C

2540. Transport of 1-Docosahexenoylglyceroethanolamine (Delta 4, 7, 10, 13, 16, 19), Lpe (22:6), Vescicular
   1-Docosahexenoylglyceroethanolamine (Delta 4, 7, 10, 13, 16, 19), Lpe (22:6) [extracellular space] => 1-Docosahexenoylglyceroethanolamine (Delta 4, 7, 10, 13, 16, 19), Lpe (22:6) [cytosol]

2541. Transport of 1-Docosahexenoylglyceroethanolamine (Delta 4, 7, 10, 13, 16, 19), Lpe (22:6)
   ATP [cytosol] + H2O [cytosol] + 1-Docosahexenoylglyceroethanolamine (Delta 4, 7, 10, 13, 16, 19), Lpe (22:6) [cytosol] => ADP [cytosol] + H+ [cytosol] + 1-Docosahexenoylglyceroethanolamine (Delta 4, 7, 10, 13, 16, 19), Lpe (22:6) [extracellular space] + Phosphate [cytosol]
   Genes: ATP11A or ATP11C

2542. Transport of 1-Palmitoylglycerophosphoethanolamine, Vescicular
   1-Palmitoylglycerophosphoethanolamine [extracellular space] => 1-Palmitoylglycerophosphoethanolamine [cytosol]

2543. Transport of 1-Palmitoylglycerophosphoethanolamine
   ATP [cytosol] + H2O [cytosol] + 1-Palmitoylglycerophosphoethanolamine [cytosol] => ADP [cytosol] + H+ [cytosol] + 1-Palmitoylglycerophosphoethanolamine [extracellular space] + Phosphate [cytosol]
   Genes: ATP11A or ATP11C

2544. HMR 0215
   ATP [cytosol] + H2O [cytosol] + Pentadecanoate C150 [cytosol] => ADP [cytosol] + H+ [cytosol] + Phosphate [cytosol] + Pentadecanoate C150 [extracellular space]
   Genes: ABCA1

2545. Fatty acid transport via diffusion
   Pentadecanoate C150 [extracellular space] <=> Pentadecanoate C150 [cytosol]

2546. HMR 0371
   ATP [cytosol] + H2O [cytosol] + Tetracosapentaenoic acid, n-3 [cytosol] => ADP [cytosol] + H+ [cytosol] + Phosphate [cytosol] + Tetracosapentaenoic acid, n-3 [extracellular space]
   Genes: ABCA1

2547. Fatty acid transport via diffusion
   Tetracosapentaenoic acid, n-3 [extracellular space] <=> Tetracosapentaenoic acid, n-3 [cytosol]

2548. HMR 0423
   ATP [cytosol] + H2O [cytosol] + Tetracosapentaenoic acid, n-6 [cytosol] => ADP [cytosol] + H+ [cytosol] + Phosphate [cytosol] + Tetracosapentaenoic acid, n-6 [extracellular space]
   Genes: ABCA1

2549. Fatty acid transport via diffusion
   Tetracosapentaenoic acid, n-6 [extracellular space] <=> Tetracosapentaenoic acid, n-6 [cytosol]

2550. 3-amino-isobutyrate transport
   L-3-Amino-isobutanoate [cytosol] => L-3-Amino-isobutanoate [extracellular space]

2551. 3-Amino-Isobutyrate Transport, Proton Symport
   L-3-Amino-isobutanoate [extracellular space] + H+ [extracellular space] <=> L-3-Amino-isobutanoate [cytosol] + H+ [cytosol]

2552. 3-Amino-Isobutyrate Transport, Sodium Symport
   L-3-Amino-isobutanoate [extracellular space] + 2 Sodium [extracellular space] <=> L-3-Amino-isobutanoate [cytosol] + 2 Sodium [cytosol]

2553. HMR 9581
   Guanidine [cytosol] <=> Guanidine [extracellular space]
   Genes: SLC22A3 or SLC22A1

2554. HMR 9582
   Guanidine [extracellular space] + H+ [extracellular space] => Guanidine [cytosol] + H+ [cytosol]
   Genes: SLC47A1 or SLC47A2

2555. HMR 9612
   Sodium [extracellular space] + Serotonin [extracellular space] => Sodium [cytosol] + Serotonin [cytosol]

2556. Hyocholic acid transport via sodium cotransport
   Hyocholic acid; gamma-Muricholate [extracellular space] + 2 Sodium [extracellular space] => Hyocholic acid; gamma-Muricholate [cytosol] + 2 Sodium [cytosol]
   Genes: SLC10A1 or SLC10A2

2557. Hyocholic acid ABC bile acid transporter
   ATP [cytosol] + H2O [cytosol] + Hyocholic acid; gamma-Muricholate [cytosol] => ADP [cytosol] + H+ [cytosol] + Hyocholic acid; gamma-Muricholate [extracellular space] + Phosphate [cytosol]
   Genes: ABCC3 or ABCB11 or ABCC3 or ABCC3 or ABCC2

2558. Bile salt transport (hyocholic acid)
   Hyocholic acid; gamma-Muricholate [cytosol] <=> Hyocholic acid; gamma-Muricholate [endoplasmic reticulum]

2559. Adrenaline Secretion via Secretory Vesicle (ATP Driven)
   Adrenaline [cytosol] + ATP [cytosol] + H2O [cytosol] => ADP [cytosol] + Adrenaline [extracellular space] + H+ [cytosol] + Phosphate [cytosol]
   Genes: SLC18A1 or SLC18A2

2560. Adrenaline (epinephrine) transport, uniport
   Adrenaline [extracellular space] <=> Adrenaline [cytosol]

2561. Transport of Glycylproline by the apical PEPT1 amino acid transporters across the brush border cells of the enterocytes of the intestine and renal cells
   Glycylproline [extracellular space] + H+ [extracellular space] => Glycylproline [cytosol] + H+ [cytosol]
   Genes: SLC15A1

2562. Transport of Glycylproline
   Glycylproline [cytosol] <=> Glycylproline [extracellular space]

2563. Riboflavin transport out (ATP dependent)
   ATP [cytosol] + H2O [cytosol] + Riboflavin [cytosol] => ADP [cytosol] + H+ [cytosol] + Phosphate [cytosol] + Riboflavin [extracellular space]
   Genes: SLC52A2 or SLC52A1

2564. Riboflavin transport (ATP dependent)
   ATP [cytosol] + H2O [cytosol] + Riboflavin [extracellular space] => ADP [cytosol] + H+ [cytosol] + Phosphate [cytosol] + Riboflavin [cytosol]
   Genes: SLC52A3

2565. Postulated transport reaction
   Riboflavin [extracellular space] <=> Riboflavin [cytosol]

2566. Transport of 6Z,9Z-Octadecadienoylcarnitine
   Linoelaidyl carnitine [cytosol] + Sodium [cytosol] => Linoelaidyl carnitine [extracellular space] + Sodium [extracellular space]
   Genes: SLC22A5

2567. Transport of 6Z,9Z-Octadecadienoylcarnitine
   Linoelaidyl carnitine [extracellular space] <=> Linoelaidyl carnitine [cytosol]

2568. Transport of Palmitoleoyl-Carnitine
   Hexadecenoyl carnitine [cytosol] + Sodium [cytosol] => Hexadecenoyl carnitine [extracellular space] + Sodium [extracellular space]
   Genes: SLC22A5

2569. Transport of Palmitoleoyl-Carnitine
   Hexadecenoyl carnitine [extracellular space] <=> Hexadecenoyl carnitine [cytosol]

2570. Transport of Prolylglycine by the apical PEPT1 amino acid transporters across the brush border cells of the enterocytes of the intestine and renal cells
   H+ [extracellular space] + L-Prolinylglycine [extracellular space] => H+ [cytosol] + L-Prolinylglycine [cytosol]
   Genes: SLC15A1

2571. Transport of Prolylglycine
   L-Prolinylglycine [cytosol] <=> L-Prolinylglycine [extracellular space]

2572. Transport of 14, 15-EET, Active Transport
   14,15-EET [cytosol] + ATP [cytosol] + H2O [cytosol] => 14,15-EET [extracellular space] + ADP [cytosol] + H+ [cytosol] + Phosphate [cytosol]

2573. Transport of 14, 15-EET, Diffusion
   14,15-EET [extracellular space] => 14,15-EET [cytosol]

2574. Transport of 15-Hydroxy- (8Z, 11Z, 13E)-Eicosatrienoate, Active Transport
   15-hydroxy-(8Z,11Z,13E)-eicosatrienoate [cytosol] + ATP [cytosol] + H2O [cytosol] => 15-hydroxy-(8Z,11Z,13E)-eicosatrienoate [extracellular space] + ADP [cytosol] + H+ [cytosol] + Phosphate [cytosol]

2575. Transport of 15-Hydroxy- (8Z, 11Z, 13E)-Eicosatrienoate, Active
   15-hydroxy-(8Z,11Z,13E)-eicosatrienoate [extracellular space] + ATP [cytosol] + H2O [cytosol] => 15-hydroxy-(8Z,11Z,13E)-eicosatrienoate [cytosol] + ADP [cytosol] + H+ [cytosol] + Phosphate [cytosol]
   Genes: SLC27A1 or SLC27A2 or SLC27A3 or SLC27A4 or SLC27A5 or SLC27A6

2576. Transport of 15(S)-HEPE, Active Transport
   15(S)-HEPE [cytosol] + ATP [cytosol] + H2O [cytosol] => 15(S)-HEPE [extracellular space] + ADP [cytosol] + H+ [cytosol] + Phosphate [cytosol]

2577. Transport of 15(S)-HEPE, Diffusion
   15(S)-HEPE [extracellular space] => 15(S)-HEPE [cytosol]

2578. Transport of Metanephrine
   Metanephrine [extracellular space] <=> Metanephrine [cytosol]

2579. Metanephrine secretion via secretory vesicle (ATP driven)
   ATP [cytosol] + H2O [cytosol] + Metanephrine [cytosol] => ADP [cytosol] + H+ [cytosol] + Metanephrine [extracellular space] + Phosphate [cytosol]

2580. Transport of 1-Arachidonoyl-Glycero-3-Phosphocholine
   ATP [cytosol] + H2O [cytosol] + 1-Arachidonoyl-Glycero-3-Phosphocholine [cytosol] => ADP [cytosol] + H+ [cytosol] + 1-Arachidonoyl-Glycero-3-Phosphocholine [extracellular space] + Phosphate [cytosol]
   Genes: ABCB4 or ABCA1 or ATP8B1 or ATP8B2 or ATP10A

2581. Transport of 1-Arachidonoyl-Glycero-3-Phosphocholine, Vescicular
   1-Arachidonoyl-Glycero-3-Phosphocholine [extracellular space] => 1-Arachidonoyl-Glycero-3-Phosphocholine [cytosol]

2582. Transport of 1-Myristoylglycerophosphocholine
   ATP [cytosol] + H2O [cytosol] + 1-Myristoylglycerophosphocholine [cytosol] => ADP [cytosol] + H+ [cytosol] + 1-Myristoylglycerophosphocholine [extracellular space] + Phosphate [cytosol]
   Genes: ABCB4 or ABCA1 or ATP8B1 or ATP8B2 or ATP10A

2583. Transport of 1-Myristoylglycerophosphocholine, Vescicular
   1-Myristoylglycerophosphocholine [extracellular space] => 1-Myristoylglycerophosphocholine [cytosol]

2584. Transport of 1-NoNADecanoylglycerophosphocholine, Sn1-Lpc (19:0)
   ATP [cytosol] + H2O [cytosol] + 1-Nonadecanoylglycerophosphocholine, Sn1-Lpc (19:0) [cytosol] => ADP [cytosol] + H+ [cytosol] + 1-Nonadecanoylglycerophosphocholine, Sn1-Lpc (19:0) [extracellular space] + Phosphate [cytosol]
   Genes: ABCB4 or ABCA1 or ATP8B1 or ATP8B2 or ATP10A

2585. Transport of 1-NoNADecanoylglycerophosphocholine, Sn1-Lpc (19:0), Vescicular
   1-Nonadecanoylglycerophosphocholine, Sn1-Lpc (19:0) [extracellular space] => 1-Nonadecanoylglycerophosphocholine, Sn1-Lpc (19:0) [cytosol]

2586. Transport of 1-Eicosatetraenoylglycerophosphocholine (Delta 8, 11, 14, 17), Sn1-Lpc (20:4)
   ATP [cytosol] + H2O [cytosol] + 1-Eicosatetraenoylglycerophosphocholine (Delta 8, 11, 14, 17), Sn1-Lpc (20:4) [cytosol] => ADP [cytosol] + H+ [cytosol] + 1-Eicosatetraenoylglycerophosphocholine (Delta 8, 11, 14, 17), Sn1-Lpc (20:4) [extracellular space] + Phosphate [cytosol]
   Genes: ABCB4 or ABCA1 or ATP8B1 or ATP8B2 or ATP10A

2587. Transport of 1-Eicosatetraenoylglycerophosphocholine (Delta 8, 11, 14, 17), Sn1-Lpc (20:4), Vescicular
   1-Eicosatetraenoylglycerophosphocholine (Delta 8, 11, 14, 17), Sn1-Lpc (20:4) [extracellular space] => 1-Eicosatetraenoylglycerophosphocholine (Delta 8, 11, 14, 17), Sn1-Lpc (20:4) [cytosol]

2588. Transport of 1-Eicosapentenoylglycerophosphocholine (Delta 5, 8, 11, 14, 17), Sn1-Lpc (20:5)
   ATP [cytosol] + H2O [cytosol] + 1-Eicosapentenoylglycerophosphocholine (Delta 5, 8, 11, 14, 17), Sn1-Lpc (20:5) [cytosol] => ADP [cytosol] + H+ [cytosol] + 1-Eicosapentenoylglycerophosphocholine (Delta 5, 8, 11, 14, 17), Sn1-Lpc (20:5) [extracellular space] + Phosphate [cytosol]
   Genes: ABCB4 or ABCA1 or ATP8B1 or ATP8B2 or ATP10A

2589. Transport of 1-Eicosapentenoylglycerophosphocholine (Delta 5, 8, 11, 14, 17), Sn1-Lpc (20:5), Vescicular
   1-Eicosapentenoylglycerophosphocholine (Delta 5, 8, 11, 14, 17), Sn1-Lpc (20:5) [extracellular space] => 1-Eicosapentenoylglycerophosphocholine (Delta 5, 8, 11, 14, 17), Sn1-Lpc (20:5) [cytosol]

2590. Transport of 1-Lignocericylglycerophosphocholine (24:0), Lysopc A C24
   ATP [cytosol] + H2O [cytosol] + 1-Lignocericylglycerophosphocholine (24:0), Lysopc A C24 [cytosol] => ADP [cytosol] + H+ [cytosol] + 1-Lignocericylglycerophosphocholine (24:0), Lysopc A C24 [extracellular space] + Phosphate [cytosol]
   Genes: ABCB4 or ABCA1 or ATP8B1 or ATP8B2 or ATP10A

2591. Transport of 1-Lignocericylglycerophosphocholine (24:0), Lysopc A C24, Vescicular
   1-Lignocericylglycerophosphocholine (24:0), Lysopc A C24 [extracellular space] => 1-Lignocericylglycerophosphocholine (24:0), Lysopc A C24 [cytosol]

2592. Transport of 1-Tridecanoylglycerophosphoethanolamine (C13:0 Pe)
   ATP [cytosol] + H2O [cytosol] + 1-Tridecanoylglycerophosphoethanolamine (C13:0 Pe) [cytosol] => ADP [cytosol] + H+ [cytosol] + 1-Tridecanoylglycerophosphoethanolamine (C13:0 Pe) [extracellular space] + Phosphate [cytosol]
   Genes: ATP11A or ATP11C

2593. Transport of 1-Tridecanoylglycerophosphoethanolamine (C13:0 Pe), Vescicular
   1-Tridecanoylglycerophosphoethanolamine (C13:0 Pe) [extracellular space] => 1-Tridecanoylglycerophosphoethanolamine (C13:0 Pe) [cytosol]

2594. Transport of 1-Dihomo-Linolenoylglycerophosphoethanolamine (20:3, Delta 8, 11, 14)
   ATP [cytosol] + H2O [cytosol] + 1-Dihomo-Linolenoylglycerophosphoethanolamine (20:3, Delta 8, 11, 14) [cytosol] => ADP [cytosol] + H+ [cytosol] + 1-Dihomo-Linolenoylglycerophosphoethanolamine (20:3, Delta 8, 11, 14) [extracellular space] + Phosphate [cytosol]
   Genes: ATP11A or ATP11C

2595. Transport of 1-Dihomo-Linolenoylglycerophosphoethanolamine (20:3, Delta 8, 11, 14), Vescicular
   1-Dihomo-Linolenoylglycerophosphoethanolamine (20:3, Delta 8, 11, 14) [extracellular space] => 1-Dihomo-Linolenoylglycerophosphoethanolamine (20:3, Delta 8, 11, 14) [cytosol]

2596. Transport of 1-Oleoylglycerophosphoethanolamine (Delta 9)
   ATP [cytosol] + H2O [cytosol] + 1-Oleoylglycerophosphoethanolamine (Delta 9) [cytosol] => ADP [cytosol] + H+ [cytosol] + 1-Oleoylglycerophosphoethanolamine (Delta 9) [extracellular space] + Phosphate [cytosol]
   Genes: ATP11A or ATP11C

2597. Transport of 1-Oleoylglycerophosphoethanolamine (Delta 9), Vescicular
   1-Oleoylglycerophosphoethanolamine (Delta 9) [extracellular space] => 1-Oleoylglycerophosphoethanolamine (Delta 9) [cytosol]

2598. Transport via Proton Antiport (Ammonium Transporter Rh Type C Or Type B) into Extracellular Space
   H+ [cytosol] + Methylamine [extracellular space] <=> H+ [extracellular space] + Methylamine [cytosol]
   Genes: RHBG or RHCG

2599. Facilitated Diffusion via Aquaporin into Extracellular Space
   Methylamine [cytosol] <=> Methylamine [extracellular space]
   Genes: AQP8

2600. Uptake via Octn2 Transporter into Extracellular Space
   Trans-Hexadec-2-enoyl carnitine [extracellular space] + Sodium [extracellular space] => Trans-Hexadec-2-enoyl carnitine [cytosol] + Sodium [cytosol]
   Genes: SLC22A5 or SLC1A5

2601. Passive Diffusion into Extracellular Space
   Trans-Hexadec-2-enoyl carnitine [cytosol] <=> Trans-Hexadec-2-enoyl carnitine [extracellular space]

2602. HMR 0261
   ATP [cytosol] + H2O [cytosol] + Vaccenic acid [cytosol] => ADP [cytosol] + H+ [cytosol] + Phosphate [cytosol] + Vaccenic acid [extracellular space]
   Genes: ABCA1

2603. Fatty acid transport via diffusion
   Vaccenic acid [extracellular space] <=> Vaccenic acid [cytosol]

2604. HMR 0419
   ATP [cytosol] + H2O [cytosol] + Tetracosatetraenoic acid n-6 [cytosol] => ADP [cytosol] + H+ [cytosol] + Phosphate [cytosol] + Tetracosatetraenoic acid n-6 [extracellular space]
   Genes: ABCA1

2605. Fatty acid transport via diffusion
   Tetracosatetraenoic acid n-6 [extracellular space] <=> Tetracosatetraenoic acid n-6 [cytosol]

2606. Isocholic acid ABC bile acid transporter
   ATP [cytosol] + H2O [cytosol] + Isochenodeoxycholic acid; 3beta,7alpha,12alpha-Trihydroxy-5beta-cholanic acid [cytosol] => ADP [cytosol] + H+ [cytosol] + Isochenodeoxycholic acid; 3beta,7alpha,12alpha-Trihydroxy-5beta-cholanic acid [extracellular space] + Phosphate [cytosol]
   Genes: ABCC3 or ABCB11 or ABCC3 or ABCC3 or ABCC2 or ABCC4

2607. Isocholic acid transport via sodium cotransport
   Isochenodeoxycholic acid; 3beta,7alpha,12alpha-Trihydroxy-5beta-cholanic acid [extracellular space] + 2 Sodium [extracellular space] => Isochenodeoxycholic acid; 3beta,7alpha,12alpha-Trihydroxy-5beta-cholanic acid [cytosol] + 2 Sodium [cytosol]
   Genes: SLC10A1 or SLC10A2

2608. HMR 9583
   Metformin [cytosol] <=> Metformin [extracellular space]
   Genes: SLC22A2 or SLC22A1

2609. HMR 9584
   Metformin [extracellular space] + H+ [extracellular space] => Metformin [cytosol] + H+ [cytosol]
   Genes: SLC47A1 or SLC47A2

2610. HMR 9615
   Sodium [extracellular space] + Norepinephrine [extracellular space] => Sodium [cytosol] + Norepinephrine [cytosol]
   Genes: SLC6A2 or SLC6A3

2611. NRPPHRt4 LPAREN 2 RPAREN r
   2 Sodium [extracellular space] + Norepinephrine [extracellular space] <=> 2 Sodium [cytosol] + Norepinephrine [cytosol]
   Genes: SLC6A2 or SLC6A3

2612. Norepinephrine uniport
   Norepinephrine [extracellular space] <=> Norepinephrine [cytosol]
   Genes: SLC22A3 or SLC22A2 or SLC22A2 or SLC22A1

2613. Secretion of Noradrenaline  via Secretory Vesicle (ATP Driven)
   ATP [cytosol] + H2O [cytosol] + Norepinephrine [cytosol] => ADP [cytosol] + H+ [cytosol] + Norepinephrine [extracellular space] + Phosphate [cytosol]
   Genes: SLC18A1 or SLC18A2